One subsystem of bin_133 (David-Lee86/min-com-choc), a genome-scale metabolic model of an organism or community that the file does not name: 5 reactions and 4 genes.

reaction | equation | compartment | EC | gene rule | PMID
L-Proline:NAD+ 5-oxidoreductase | (S)-1-pyrroline-5-carboxylate + NAD(P)H + 2 H+ => L-proline + NAD(P)+ | cytosol | - | bin_133_contig15_88749_89540_- | -
L-glutamate 5-semialdehyde dehydratase (spontaneous) | H+ + H2O + (S)-1-pyrroline-5-carboxylate <=> L-glutamate-5-semialdehyde | cytosol | - | - | -
Ornithine--oxo-glutarate aminotransferase | L-ornithine + 2-oxoglutarate <=> L-glutamate + L-glutamate-5-semialdehyde | cytosol | - | - | -
L-Arginine iminohydrolase | H2O + L-arginine => ammonium + L-citrulline | cytosol | - | bin_133_contig4_72691_73929_- | -
Carbamoyl-phosphate:L-ornithine carbamoyltransferase | H+ + L-citrulline + phosphate => L-ornithine + carbamoyl phosphate | cytosol | - | (bin_133_contig4_71899_72657_-) or (bin_133_contig4_71609_71938_-) | -

Subsystem: PWY-8187